bile acids epimerization in an organism or community that the file does not name
Subsystem of Generated from BioCyc Pathway/Genome Database (bernardnguyen/RetSynth), a genome-scale metabolic model of an organism or community that the file does not name. It holds 6 reactions and 6 genes.

- cholate + NADP+ ⇌ H+ + NADPH + 3alpha,7alpha-dihydroxy-12-oxo-5beta-cholan-24-oate in the CCO-CYTOSOL. 1.1.1.176-RXN, no gene assigned.
- 3alpha,7alpha,12beta-trihydroxy-5beta-cholan-24-oate + NADP+ ⇌ 3alpha,7alpha-dihydroxy-12-oxo-5beta-cholan-24-oate + NADPH + H+ in the CCO-CYTOSOL. 12-BETA-HYDROXYSTEROID-DEHYDROGENASE-RXN (EC 1.1.1.238), no gene assigned.
- cholate + NAD+ ⇌ 3-dehydrocholate + NADH + H+ in the CCO-CYTOSOL. 3,7,12-trioxo-5beta-cholanate dehydrogenase (EC 1.1.1.52), encoded by (G-44401) or (UNQ835/PRO1773) or (HS07754) or ().
- 3-dehydrocholate + NADH + H+ → isocholate + NAD+ in the CCO-CYTOSOL. 3beta-hydroxysteroid dehydrogenase (EC 1.1.1.391), encoded by (G-44403) or () or ().
- cholate + NAD+ → H+ + NADH + 3alpha,12alpha-dihydroxy-7-oxo-5beta-cholan-24-oate in the CCO-CYTOSOL. 7-ALPHA-HYDROXYSTEROID-DEH-RXN (EC 1.1.1.159), encoded by (b1619) or (G-12054).
- 7-epicholate + NADP+ ⇌ 3alpha,12alpha-dihydroxy-7-oxo-5beta-cholan-24-oate + NADPH + H+ in the CCO-CYTOSOL. 7-epicholate dehydrogenase (EC 1.1.1.201), no gene assigned.